One subsystem of I48 (AGStecher/OMM12-Resource), a genome-scale metabolic model of Bacteroides caecimuris: 4 reactions and 2 genes.

1. L-Tryptophan:2-oxoglutarate aminotransferase, EC 2.6.1.1, 2.6.1.57, 2.6.1.27
   2-Oxoglutarate + L-Tryptophan <=> L-Glutamate + Indolepyruvate  (cytosol)
   Genes: QQR16427_1
   KEGG R00684; MetaNetX MNXR104947

2. 5-Hydroxy-L-tryptophan:2-oxoglutarate aminotransferase, EC 2.6.1.1, 2.6.1.57, 2.6.1.27
   2-Oxoglutarate + 5-Hydroxy-L-tryptophan <=> L-Glutamate + 5-Hydroxyindolepyruvate  (cytosol)
   Genes: QQR16427_1
   MetaNetX MNXR107675

3. Chorismate pyruvatemutase, EC 5.4.99.5
   Chorismate => Prephenate  (cytosol)
   Genes: QQR18730_1
   KEGG R01715; MetaNetX MNXR96708

4. Prephenate:NAD+ oxidoreductase(decarboxylating), EC 1.3.1.12
   NAD + Prephenate => CO2 + NADH + p-hydroxyphenylpyruvate  (cytosol)
   Genes: QQR18730_1
   KEGG R01728; MetaNetX MNXR103121

Genes: QQR16427_1, QQR18730_1

Subsystem: L-tyrosine biosynthesis I